Vitamin B6 metabolism in Lactiplantibacillus plantarum
Subsystem of Lactobacillus plantarum FMNP01 (Tjmoutinho/Lactobacillus), a genome-scale metabolic model of Lactiplantibacillus plantarum. It holds 7 reactions and 4 genes.
The model file names no subsystems; reactions are grouped by the subsystem or pathway that their identifiers have in BiGG, VMH, KEGG or MetaCyc, so a group may be only a fragment of its pathway.

1. D-erythrose 4-phosphate:NAD+ oxidoreductase (rxn01331_c), EC 1.2.1.72
   H2O + NAD + D-Erythrose4-phosphate => NADH + 2 H+ + 4-Phosphoerythronate  (cytosol)
   Genes: 1590__SBML_DOTJSBML_DOT__peg_._2723

2. ATP:pyridoxal 5'-phosphotransferase (rxn00124_c), EC 2.7.1.35
   ATP + Pyridoxal <=> ADP + Pyridoxal phosphate + H+  (cytosol)
   Genes: 1590__SBML_DOTJSBML_DOT__peg_._2863

3. O-Phospho-4-hydroxy-L-threonine phospho-lyase (adding water) (rxn03446_c), EC 4.2.3.1
   H2O + 4-(Phosphonooxy)-threonine => Phosphate + 4-Hydroxy-L-threonine  (cytosol)
   Genes: 1590__SBML_DOTJSBML_DOT__peg_._1030

4. ATP:pyridoxine 5'-phosphotransferase (rxn01396_c), EC 2.7.1.-, 2.7.1.35
   ATP + Pyridoxol <=> ADP + H+ + Pyridoxine phosphate  (cytosol)
   Genes: 1590__SBML_DOTJSBML_DOT__peg_._2863

5. ATP:pyridoxal 5'-phosphotransferase (rxn01807_c), EC 2.7.1.35
   ATP + PM <=> ADP + H+ + Pyridoxamine phosphate  (cytosol)
   Genes: 1590__SBML_DOTJSBML_DOT__peg_._2863

6. O-Phospho-4-hydroxy-L-threonine:2-oxoglutarate aminotransferase (rxn03445_c), EC 2.6.1.52
   2-Oxoglutarate + 4-(Phosphonooxy)-threonine <=> L-Glutamate + 2-Oxo-3-hydroxy-4-phosphobutanoate  (cytosol)
   Genes: 1590__SBML_DOTJSBML_DOT__peg_._84

7. Pyridoxal 5-phosphate synthase (rxn05144_c)
   L-Glutamine + Glyceraldehyde3-phosphate + D-Ribulose5-phosphate => 3 H2O + Phosphate + Pyridoxal phosphate + L-Glutamate + H+  (cytosol)